Recon3_3 (opencobra/COBRA.papers): Methylglyoxal Metabolism
Organism: Homo sapiens
6 reactions and 7 genes.
The model file names no subsystems; reactions are grouped by the subsystem or pathway that their identifiers have in BiGG, VMH, KEGG or MetaCyc, so a group may be only a fragment of its pathway.

- H2O + Oxygen + Ammonioacetone => Hydrogen Peroxide + Ammonium + Methylglyoxal in the cytosol. Aminoacetone:Oxygen Oxidoreductase (Deaminating) (Flavin-Containing) (EC 1.4.3.6), encoded by AOC3. PMID 10328770, 12878330.
- H+ + NADPH + Methylglyoxal => NADP+ + Hydroxyacetone in the cytosol. Aldose Reductase (Methylglyoxal) (EC 1.1.1.21), encoded by AKR1A1 or AKR7A2 or AKR1A1 or AKR1B1. PMID 12071861, 1537826, 9823300.
- H+ + NADH + Methylglyoxal => NAD+ + (R)-Lactaldehyde in the cytosol. D-Lactaldehyde:NAD+ 1-Oxidoreductase (EC 1.1.1.21), encoded by AKR7A2. PMID 12071861, 9823300.
- Methylglyoxal + Reduced Glutathione => (R)-S-Lactoylglutathionate in the cytosol. Lactoylglutathione Lyase (EC 4.4.1.5), encoded by GLO1. PMID 7684374, 8449929.
- H2O + (R)-S-Lactoylglutathionate => H+ + Reduced Glutathione + (R)-Lactate in the cytosol. Hydroxyacylglutathione Hydrolase (EC 3.1.2.6), encoded by HAGH or HAGHL or HAGHL. PMID 15117945, 8550579.
- Dihydroxyacetone Phosphate => Orthophosphate + Methylglyoxal in the cytosol. Methylglyoxal Synthase (EC 4.2.3.3), no gene assigned. PMID 1537826, 16037240, 8853285. Previously EC 4.2.99.11 this rxn represents the enzymatic conversion or non-enzymatic fragmentation of dhap to mthgxl - NCD